One subsystem of AGORA2 Bacteroides salyersiae ERR1022329, a genome-scale metabolic model of Bacteroides salyersiae ERR1022329, version 2.01: 251 reactions (part 1 of 2).

reaction | equation | compartment | EC | gene rule | PMID
1,2-Diacyl-sn-glycerol (dioctadecanoyl, n-C18:0) diffusion extracellular to periplasm | 1,2-Diacyl-sn-glycerol (dioctadecanoyl, n-C18:0) [extracellular space] <=> 1,2-Diacyl-sn-glycerol (dioctadecanoyl, n-C18:0) [periplasm] | several | - | - | -
1,2 diacylglycerol transport (extracellular to cytoplasm, n-C18:0), periplasmatic | 1,2-Diacyl-sn-glycerol (dioctadecanoyl, n-C18:0) [periplasm] => 1,2-Diacyl-sn-glycerol (dioctadecanoyl, n-C18:0) [cytosol] | several | - | - | -
meso-2,6-Diaminoheptanedioate diffusion extracellular to periplasm | meso-2,6-Diaminoheptanedioate [extracellular space] <=> meso-2,6-Diaminoheptanedioate [periplasm] | several | - | - | -
meso-2,6-Diaminoheptanedioate transport via proton symport, reversible, periplasmatic | meso-2,6-Diaminoheptanedioate [periplasm] + H+ [periplasm] <=> meso-2,6-Diaminoheptanedioate [cytosol] + H+ [cytosol] | several | - | - | -
4-Aminobenzoate diffusion extracellular to periplasm | 4-Aminobenzoate [extracellular space] <=> 4-Aminobenzoate [periplasm] | several | - | - | -
4-aminobenzoic acid transport via proton symport, periplasmatic | 4-Aminobenzoate [periplasm] + H+ [periplasm] => 4-Aminobenzoate [cytosol] + H+ [cytosol] | several | - | - | -
acetate diffusion extracellular to periplasm | Acetate [extracellular space] <=> Acetate [periplasm] | several | - | - | -
acetate transporter, periplasmatic | Acetate [periplasm] <=> Acetate [cytosol] | several | - | - | -
Adenine diffusion extracellular to periplasm | Adenine [extracellular space] <=> Adenine [periplasm] | several | - | - | -
adenine transport in via proton symport, periplasmatic | Adenine [periplasm] + H+ [periplasm] => Adenine [cytosol] + H+ [cytosol] | several | - | - | -
Adenosine diffusion extracellular to periplasm | Adenosine [extracellular space] <=> Adenosine [periplasm] | several | - | - | -
Adenosine Transport Cnt3, periplasmatic | Adenosine [periplasm] + H+ [periplasm] <=> Adenosine [cytosol] + H+ [cytosol] | several | - | - | -
Adenosylcobalamin diffusion extracellular to periplasm | Adenosylcobalamin [extracellular space] <=> Adenosylcobalamin [periplasm] | several | - | - | -
Adenosylcobalamin transport via ABC system, periplasmatic | Adenosylcobalamin [periplasm] + ATP [cytosol] + H2O [cytosol] => Adenosylcobalamin [cytosol] + ADP [cytosol] + H+ [cytosol] + phosphate [cytosol] | several | - | - | -
L-alanine diffusion extracellular to periplasm | L-alanine [extracellular space] <=> L-alanine [periplasm] | several | - | - | -
L-Alanine Reversible Transport via Proton Symport, periplasmatic | L-alanine [periplasm] + H+ [periplasm] <=> L-alanine [cytosol] + H+ [cytosol] | several | - | - | -
Arabinotriose diffusion extracellular to periplasm | Arabinotriose [extracellular space] <=> Arabinotriose [periplasm] | several | - | - | -
L-arabinose diffusion extracellular to periplasm | L-arabinose [extracellular space] <=> L-arabinose [periplasm] | several | - | - | -
L-arabinose transport via ABC system, periplasmatic | L-arabinose [periplasm] + ATP [cytosol] + H2O [cytosol] => ADP [cytosol] + L-arabinose [cytosol] + H+ [cytosol] + phosphate [cytosol] | several | 3.6.3.17 | - | -
L-arabinose transport via proton symport, periplasmatic | L-arabinose [periplasm] + H+ [periplasm] <=> L-arabinose [cytosol] + H+ [cytosol] | several | - | - | -
L-arginine diffusion extracellular to periplasm | L-arginine [extracellular space] <=> L-arginine [periplasm] | several | - | - | -
L arginine transport in via proton symport, periplasmatic | L-arginine [periplasm] + H+ [periplasm] => L-arginine [cytosol] + H+ [cytosol] | several | - | - | -
Arsenobetaine diffusion extracellular to periplasm | Arsenobetaine [extracellular space] <=> Arsenobetaine [periplasm] | several | - | - | -
arsenobetaine transport in via ABC system, periplasmatic | Arsenobetaine [periplasm] + ATP [cytosol] + H2O [cytosol] => ADP [cytosol] + Arsenobetaine [cytosol] + H+ [cytosol] + phosphate [cytosol] | several | - | - | -
L-asparagine diffusion extracellular to periplasm | L-asparagine [extracellular space] <=> L-asparagine [periplasm] | several | - | - | -
L-asparagine reversible transport via proton symport, periplasmatic | L-asparagine [periplasm] + H+ [periplasm] <=> L-asparagine [cytosol] + H+ [cytosol] | several | - | - | -
L-aspartate diffusion extracellular to periplasm | L-aspartate [extracellular space] <=> L-aspartate [periplasm] | several | - | - | -
L-aspartate reversible transport via proton symport, periplasmatic | L-aspartate [periplasm] + H+ [periplasm] <=> L-aspartate [cytosol] + H+ [cytosol] | several | - | - | -
Biotin diffusion extracellular to periplasm | Biotin [extracellular space] <=> Biotin [periplasm] | several | - | - | -
Biotin transport via ABC system, periplasmatic | ATP [cytosol] + Biotin [periplasm] + H2O [cytosol] => ADP [cytosol] + Biotin [cytosol] + H+ [cytosol] + phosphate [cytosol] | several | - | - | -
calcium(2+) diffusion extracellular to periplasm | calcium(2+) [extracellular space] <=> calcium(2+) [periplasm] | several | 3.6.3.8 | - | -
Calcium transport via proton antiport, irreversible, periplasmatic | calcium(2+) [periplasm] + H+ [cytosol] => calcium(2+) [cytosol] + H+ [periplasm] | several | - | - | -
Cob(I)alamin diffusion extracellular to periplasm | Cob(I)alamin [extracellular space] <=> Cob(I)alamin [periplasm] | several | - | - | -
Cob(1)alamin transport via ABC system, periplasmatic | ATP [cytosol] + Cob(I)alamin [periplasm] + H2O [cytosol] => ADP [cytosol] + Cob(I)alamin [cytosol] + H+ [cytosol] + phosphate [cytosol] | several | 3.6.3.33 | - | -
Cob(II)alamin diffusion extracellular to periplasm | Cob(II)alamin [extracellular space] <=> Cob(II)alamin [periplasm] | several | - | - | -
Cob(II)alamin transport via ABC system, periplasmatic | ATP [cytosol] + Cob(II)alamin [periplasm] + H2O [cytosol] => ADP [cytosol] + Cob(II)alamin [cytosol] + H+ [cytosol] + phosphate [cytosol] | several | - | - | -
cadmium transport out via ABC system, periplasmatic | ATP [cytosol] + Cadmium [cytosol] + H2O [cytosol] => ADP [cytosol] + Cadmium [periplasm] + H+ [cytosol] + phosphate [cytosol] | several | - | - | -
Cadmium diffusion extracellular to periplasm | Cadmium [extracellular space] <=> Cadmium [periplasm] | several | - | - | -
cellobiose diffusion extracellular to periplasm | cellobiose [extracellular space] <=> cellobiose [periplasm] | several | - | - | -
Cellobiose transport via ATP transporter, periplasmatic | ATP [cytosol] + cellobiose [periplasm] + H2O [cytosol] => ADP [cytosol] + cellobiose [cytosol] + H+ [cytosol] + phosphate [cytosol] | several | - | - | -
Cholesterol uptake (extracellular), periplasmatic | cholesterol [periplasm] => cholesterol [cytosol] | several | - | - | -
Citrate diffusion extracellular to periplasm | Citrate [extracellular space] <=> Citrate [periplasm] | several | - | - | -
Active Transport, periplasmatic | Citrate [periplasm] + H+ [periplasm] <=> Citrate [cytosol] + H+ [cytosol] | several | - | - | -
Chloride diffusion extracellular to periplasm | Chloride [extracellular space] <=> Chloride [periplasm] | several | - | - | -
Major Facilitator(MFS) TCDB:2.A.1.14.6, periplasmatic | Chloride [periplasm] <=> Chloride [cytosol] | several | - | - | -
carbon dioxide diffusion extracellular to periplasm | CO2 [extracellular space] <=> CO2 [periplasm] | several | - | - | -
CO2 Transporter via Diffusion, periplasmatic | CO2 [periplasm] <=> CO2 [cytosol] | several | - | - | -
Co2+ diffusion extracellular to periplasm | Co2+ [extracellular space] <=> Co2+ [periplasm] | several | - | - | -
cobalt transport in/out via permease (no H+), periplasmatic | Co2+ [cytosol] <=> Co2+ [periplasm] | several | - | - | -
chromate transport out via proton antiport, periplasmatic | chromate [cytosol] + H+ [periplasm] <=> chromate [periplasm] + H+ [cytosol] | several | - | - | -
chromate diffusion extracellular to periplasm | chromate [extracellular space] <=> chromate [periplasm] | several | - | - | -
crotonobetaine diffusion extracellular to periplasm | crotonobetaine [extracellular space] <=> crotonobetaine [periplasm] | several | - | - | -
Crotono-betaine ABC transport, periplasmatic | ATP [cytosol] + crotonobetaine [periplasm] + H2O [cytosol] => ADP [cytosol] + crotonobetaine [cytosol] + H+ [cytosol] + phosphate [cytosol] | several | - | - | -
Cu2+ diffusion extracellular to periplasm | Cu2+ [extracellular space] <=> Cu2+ [periplasm] | several | - | - | -
Copper transport via ABC system, periplasmatic | ATP [cytosol] + Cu2+ [periplasm] + H2O [cytosol] => ADP [cytosol] + Cu2+ [cytosol] + H+ [cytosol] + phosphate [cytosol] | several | - | - | -
Copper export via ATPase, periplasmatic | ATP [cytosol] + Cu2+ [cytosol] + H2O [cytosol] => ADP [cytosol] + Cu2+ [periplasm] + H+ [cytosol] + phosphate [cytosol] | several | - | - | -
L-cysteine diffusion extracellular to periplasm | L-cysteine [extracellular space] <=> L-cysteine [periplasm] | several | - | - | -
L-cysteine reversible transport via proton symport, periplasmatic | L-cysteine [periplasm] + H+ [periplasm] <=> L-cysteine [cytosol] + H+ [cytosol] | several | - | - | -
Cytidine diffusion extracellular to periplasm | Cytidine [extracellular space] <=> Cytidine [periplasm] | several | - | - | -
Cytidine Transport in via Proton Symport, Reversible, periplasmatic | Cytidine [periplasm] + H+ [periplasm] <=> Cytidine [cytosol] + H+ [cytosol] | several | - | - | -
2-deoxyadenosine diffusion extracellular to periplasm | 2-deoxyadenosine [extracellular space] <=> 2-deoxyadenosine [periplasm] | several | - | - | -
deoxyadenosine transport in via proton symport reversible, periplasmatic | 2-deoxyadenosine [periplasm] + H+ [periplasm] <=> 2-deoxyadenosine [cytosol] + H+ [cytosol] | several | - | - | -
Deoxycytidine diffusion extracellular to periplasm | Deoxycytidine [extracellular space] <=> Deoxycytidine [periplasm] | several | - | - | -
deoxycytidine transport in via proton symport reversible, periplasmatic | Deoxycytidine [periplasm] + H+ [periplasm] <=> Deoxycytidine [cytosol] + H+ [cytosol] | several | - | - | -
Deoxyguanosine diffusion extracellular to periplasm | Deoxyguanosine [extracellular space] <=> Deoxyguanosine [periplasm] | several | - | - | -
deoxyguanosine transport in via proton symport, periplasmatic | Deoxyguanosine [periplasm] + H+ [periplasm] => Deoxyguanosine [cytosol] + H+ [cytosol] | several | - | - | -
Deoxyinosine diffusion extracellular to periplasm | Deoxyinosine [extracellular space] <=> Deoxyinosine [periplasm] | several | - | - | -
deoxyinosine transport in via proton symport, periplasmatic | Deoxyinosine [periplasm] + H+ [periplasm] => Deoxyinosine [cytosol] + H+ [cytosol] | several | - | - | -
Deoxyuridine diffusion extracellular to periplasm | Deoxyuridine [extracellular space] <=> Deoxyuridine [periplasm] | several | - | - | -
deoxyuridine transport in via proton symport, periplasmatic | Deoxyuridine [periplasm] + H+ [periplasm] => Deoxyuridine [cytosol] + H+ [cytosol] | several | - | - | -
Fe2+ diffusion extracellular to periplasm | Fe2+ [extracellular space] <=> Fe2+ [periplasm] | several | - | - | -
iron (II) transport via ABC system, periplasmatic | ATP [cytosol] + Fe2+ [periplasm] + H2O [cytosol] => ADP [cytosol] + Fe2+ [cytosol] + H+ [cytosol] + phosphate [cytosol] | several | - | - | -
Fe3+ diffusion extracellular to periplasm | Fe3+ [extracellular space] <=> Fe3+ [periplasm] | several | - | - | -
iron (III) transport via ABC system, periplasmatic | ATP [cytosol] + Fe3+ [periplasm] + H2O [cytosol] => ADP [cytosol] + Fe3+ [cytosol] + H+ [cytosol] + phosphate [cytosol] | several | 3.6.3.30 | - | -
Folate diffusion extracellular to periplasm | Folate [extracellular space] <=> Folate [periplasm] | several | - | - | -
Folate transport via ECF transporter, periplasmatic | ATP [cytosol] + Folate [periplasm] + H2O [cytosol] => ADP [cytosol] + Folate [cytosol] + H+ [cytosol] + phosphate [cytosol] | several | - | - | -
Formate diffusion extracellular to periplasm | Formate [extracellular space] <=> Formate [periplasm] | several | - | - | -
formate transport via diffusion, periplasmatic | Formate [periplasm] <=> Formate [cytosol] | several | - | - | -
Fumarate diffusion extracellular to periplasm | Fumarate [extracellular space] <=> Fumarate [periplasm] | several | - | - | -
fumarate irreversible transport via symport, periplasmatic | Fumarate [periplasm] + H+ [periplasm] => Fumarate [cytosol] + H+ [cytosol] | several | - | - | -
galacturonate transport in via proton symport, periplasmatic | D-Galacturonate [cytosol] + H+ [cytosol] <=> D-Galacturonate [periplasm] + H+ [periplasm] | several | - | - | -
D-Galacturonate diffusion extracellular to periplasm | D-Galacturonate [extracellular space] <=> D-Galacturonate [periplasm] | several | - | - | -
D-Galactose diffusion extracellular to periplasm | D-Galactose [extracellular space] <=> D-Galactose [periplasm] | several | - | - | -
D-Galactose Transport via Proton Symport, periplasmatic | D-Galactose [periplasm] + 2 H+ [periplasm] <=> D-Galactose [cytosol] + 2 H+ [cytosol] | several | - | - | -
gamma-butyrobetaine diffusion extracellular to periplasm | gamma-butyrobetaine [extracellular space] <=> gamma-butyrobetaine [periplasm] | several | - | - | -
gbbtn[c] ABC transport, periplasmatic | ATP [cytosol] + gamma-butyrobetaine [periplasm] + H2O [cytosol] => ADP [cytosol] + gamma-butyrobetaine [cytosol] + H+ [cytosol] + phosphate [cytosol] | several | - | - | -
glycolaldehyde diffusion extracellular to periplasm | glycolaldehyde [extracellular space] <=> glycolaldehyde [periplasm] | several | - | - | -
Glycoaldehydye reversible transport, periplasmatic | glycolaldehyde [periplasm] <=> glycolaldehyde [cytosol] | several | - | - | -
D-glucuronate diffusion extracellular to periplasm | D-glucuronate [extracellular space] <=> D-glucuronate [periplasm] | several | - | - | -
glucuronate transport in via proton symport, periplasmatic | D-glucuronate [periplasm] + H+ [periplasm] <=> D-glucuronate [cytosol] + H+ [cytosol] | several | - | - | -
D-glucose diffusion extracellular to periplasm | D-glucose [extracellular space] <=> D-glucose [periplasm] | several | - | - | -
D-glucose transport via ABC system, periplasmatic | ATP [cytosol] + D-glucose [periplasm] + H2O [cytosol] => ADP [cytosol] + D-glucose [cytosol] + H+ [cytosol] + phosphate [cytosol] | several | 3.6.3.17 | - | -
L-glutamine diffusion extracellular to periplasm | L-glutamine [extracellular space] <=> L-glutamine [periplasm] | several | - | - | -
L-glutamine reversible transport via proton symport, periplasmatic | L-glutamine [periplasm] + H+ [periplasm] <=> L-glutamine [cytosol] + H+ [cytosol] | several | - | - | -
L-glutamate diffusion extracellular to periplasm | L-glutamate [extracellular space] <=> L-glutamate [periplasm] | several | - | - | -
L-glutamate transport via proton symport, reversible, periplasmatic | L-glutamate [periplasm] + H+ [periplasm] <=> L-glutamate [cytosol] + H+ [cytosol] | several | - | - | -
Major Facilitator (Mfs) Tcdb:2.A.18.6.3, periplasmatic | L-glutamate [periplasm] + Sodium [periplasm] => L-glutamate [cytosol] + Sodium [cytosol] | several | - | - | -
glycine betaine diffusion extracellular to periplasm | glycine betaine [extracellular space] <=> glycine betaine [periplasm] | several | - | - | -
Glycine betaine transport via ABC system, periplasmatic | ATP [cytosol] + glycine betaine [periplasm] + H2O [cytosol] => ADP [cytosol] + glycine betaine [cytosol] + H+ [cytosol] + phosphate [cytosol] | several | - | - | -
Glycerol diffusion extracellular to periplasm | Glycerol [extracellular space] <=> Glycerol [periplasm] | several | - | - | -
Glycerol Transport via Channel, periplasmatic | Glycerol [cytosol] <=> Glycerol [periplasm] | several | - | - | -
Glycine diffusion extracellular to periplasm | Glycine [extracellular space] <=> Glycine [periplasm] | several | - | - | -
Glycine Reversible Transport via Proton Symport, periplasmatic | Glycine [periplasm] + H+ [periplasm] <=> Glycine [cytosol] + H+ [cytosol] | several | - | - | -
Guanosine diffusion extracellular to periplasm | Guanosine [extracellular space] <=> Guanosine [periplasm] | several | - | - | -
Guanosine Transport in via Proton Symport Reversible, periplasmatic | Guanosine [periplasm] + H+ [periplasm] <=> Guanosine [cytosol] + H+ [cytosol] | several | - | - | -
Oxidized glutathione diffusion extracellular to periplasm | Oxidized glutathione [extracellular space] <=> Oxidized glutathione [periplasm] | several | - | - | -
oxidized glutathione irreversible uniport, periplasmatic | Oxidized glutathione [periplasm] => Oxidized glutathione [cytosol] | several | - | - | -
Guanine diffusion extracellular to periplasm | Guanine [extracellular space] <=> Guanine [periplasm] | several | - | - | -
guanine transport in via proton symport, periplasmatic | Guanine [periplasm] + H+ [periplasm] => Guanine [cytosol] + H+ [cytosol] | several | - | - | -
Water diffusion extracellular to periplasm | H2O [extracellular space] <=> H2O [periplasm] | several | - | - | -
H2O Transport via Diffusion, periplasmatic | H2O [periplasm] <=> H2O [cytosol] | several | - | - | -
hydrogen transport, periplasmatic | Hydrogen [cytosol] <=> Hydrogen [periplasm] | several | - | - | -
Hydrogen diffusion extracellular to periplasm | Hydrogen [extracellular space] <=> Hydrogen [periplasm] | several | - | - | -
Mercury (Hg+2) ABC transporter, periplasmatic | ATP [cytosol] + H2O [cytosol] + Hg2+ [cytosol] => ADP [cytosol] + H+ [cytosol] + Hg2+ [periplasm] + phosphate [cytosol] | several | - | - | -
Hg2+ diffusion extracellular to periplasm | Hg2+ [extracellular space] <=> Hg2+ [periplasm] | several | - | - | -
L-histidine diffusion extracellular to periplasm | L-histidine [extracellular space] <=> L-histidine [periplasm] | several | - | - | -
L-histidine reversible transport via proton symport, periplasmatic | H+ [periplasm] + L-histidine [periplasm] <=> H+ [cytosol] + L-histidine [cytosol] | several | - | - | -
Hypoxanthine diffusion extracellular to periplasm | Hypoxanthine [extracellular space] <=> Hypoxanthine [periplasm] | several | - | - | -
Hypoxanthine Transport, periplasmatic | Hypoxanthine [periplasm] <=> Hypoxanthine [cytosol] | several | - | - | -
proton diffusion extracellular to periplasm | H+ [extracellular space] <=> H+ [periplasm] | several | - | - | -
L-isoleucine diffusion extracellular to periplasm | L-isoleucine [extracellular space] <=> L-isoleucine [periplasm] | several | - | - | -
L-isoleucine reversible transport via proton symport, periplasmatic | H+ [periplasm] + L-isoleucine [periplasm] <=> H+ [cytosol] + L-isoleucine [cytosol] | several | - | - | -
Indole diffusion extracellular to periplasm | Indole [extracellular space] <=> Indole [periplasm] | several | - | - | -
Indole transport via proton symport, reversible, periplasmatic | H+ [periplasm] + Indole [periplasm] <=> H+ [cytosol] + Indole [cytosol] | several | - | - | -
Inosine diffusion extracellular to periplasm | Inosine [extracellular space] <=> Inosine [periplasm] | several | - | - | -
Inosine Transport in via Proton Symport, Reversible, periplasmatic | H+ [periplasm] + Inosine [periplasm] <=> H+ [cytosol] + Inosine [cytosol] | several | - | - | -
Isobutyrate, 2-Methylpropanoate diffusion extracellular to periplasm | Isobutyrate, 2-Methylpropanoate [extracellular space] <=> Isobutyrate, 2-Methylpropanoate [periplasm] | several | - | - | -

Subsystem: Transport, periplasmatic